KBase model GCF_000212395.1, a genome-scale metabolic model of Thermodesulfobium narugense DSM 14796: subsystems with one or two reactions
The model file names no subsystems; reactions are grouped by the subsystem or pathway that their identifiers have in BiGG, VMH, KEGG or MetaCyc, so a group may be only a fragment of its pathway.

- D-Arabinose5-phosphate ⇌ D-Ribulose5-phosphate in the cytosol. D-arabinose-5-phosphate aldose-ketose-isomerase (EC 5.3.1.13), encoded by THENA_RS00320.
Subsystem: superpathway of (Kdo)2-lipid A biosynthesis

- H2O + PPi → 2 Phosphate + H+ in the cytosol. diphosphate phosphohydrolase (EC 3.6.1.1), encoded by THENA_RS02420.
Subsystem: (aminomethyl)phosphonate degradation

- H2S2O3 + O-Acetyl-L-serine + trdrd → Acetate + H+ + Sulfite + L-Cysteine + trdox in the cytosol. O3-acetyl-L-serine:thiosulfate 2-amino-2-carboxyethyltransferase (reducing, L-cysteine-forming) (EC 2.5.1.47, 2.5.1.49), encoded by THENA_RS07275.
Subsystem: Cysteine Metabolism

- H2O [cytosol] → H2O [extracellular space]. H2Ot5, no gene assigned.
Subsystem: Transport, Vacuolar

- S-Dihydroorotate + Menaquinone 8 → Orotate + Menaquinol 8 in the cytosol. dihydroorotic acid (menaquinone-8) (EC 1.3.3.1), encoded by THENA_RS01490 and THENA_RS05920.
Subsystem: Purine and Pyrimidine Biosynthesis

- ATP + D-fructose-1-phosphate ⇌ ADP + H+ + D-fructose-1,6-bisphosphate in the cytosol. ATP:D-fructose-1-phosphate 6-phosphotransferase (EC 2.7.1.56), encoded by THENA_RS01175.
- GDP + D-Mannose1-phosphate ⇌ Phosphate + GDP-mannose in the cytosol. GDP:D-mannose-1-phosphate guanylyltransferase (EC 2.7.7.22), encoded by THENA_RS01525.
Subsystem: Fructose and mannose metabolism

- UDP-N-acetyl-D-mannosamine + Undecaprenyl diphospho N-acetyl-glucosamine ⇌ UDP + N-Acetyl-beta-D-mannosaminyl-1,4-N-acetyl-D- glucosaminyldiphosphoundecaprenol in the cytosol. UDP-N-acetyl-D-mannosamine:N-acetyl-beta-D-glucosaminyldiphosphoundecaprenol beta-1,4-N-acetylmannosaminyltransferase (EC 2.4.1.187), encoded by THENA_RS01485.
Subsystem: poly(ribitol phosphate) wall teichoic acid biosynthesis I (B. subtilis)

- L-Glutamate + L-3-Cyanoalanine ⇌ H2O + gamma-Glutamyl-beta-cyanoalanine in the cytosol. (5-Glutamyl)-peptide:amino-acid 5-glutamyltransferase (EC 2.3.2.2), encoded by THENA_RS00250.
Subsystem: Cyanoamino acid metabolism

- APS + FADH2 → FAD + AMP + 2 H+ + Sulfite in the cytosol. AMP,sulfite:acceptor oxidoreductase (adenosine-5'-phosphosulfate-forming) (EC 1.8.99.2), encoded by THENA_RS08190 and THENA_RS08185.
- NH3 + H+ + 2-Oxobutyrate + H2S → H2O + Homocysteine in the cytosol. L-homocysteine hydrogen-sulfide-lyase (deaminating; 2-oxobutanoate-forming) (EC 4.4.1.2), no gene assigned.
Subsystem: Sulfur metabolism

- Isopentenyldiphosphate + all-trans-Hexaprenyl diphosphate → PPi + H+ + all-trans-Heptaprenyl diphosphate in the cytosol. trans-hexaprenyltranstransferase (EC 2.5.1.-, 2.5.1.30), encoded by THENA_RS00035.
Subsystem: Teichoic acid biosynthesis

- Glycerol-3-phosphate + strcoa → CoA + 1-octadecanoyl-sn-glycerol 3-phosphate in the cytosol. acyl-CoA:sn-glycerol-3-phosphate 1-O-acyltransferase (EC 2.3.1.15), encoded by THENA_RS07360 and THENA_RS00640.
Subsystem: superpathway of phospholipid biosynthesis I (bacteria)

- ATP + NH3 + Undecaprenyl-diphospho-N-acetylmuramoyl-(N-acetylglucosamine)-L-alanyl-D-glutamyl-L-lysyl-D-alanyl-D-alanine → ADP + Phosphate + H+ + Undecaprenyl-diphospho-N-acetylmuramoyl-(N-acetylglucosamine)-L-alanyl-D-glutaminyl-L-lysyl-D-alanyl-D-alanine in the cytosol. Undecaprenyl-diphospho-N-acetylmuramoyl-(N-acetylglucosamine)- (EC 6.3.1.2), encoded by THENA_RS04010.
Subsystem: Peptidoglycan Metabolism

- UTP + Glucose-1-phosphate ⇌ PPi + UDP-glucose in the cytosol. UTP:alpha-D-glucose-1-phosphate uridylyltransferase (EC 2.7.7.9), encoded by THENA_RS06105.
Subsystem: Pentose and glucuronate interconversions

- ATP + D-Tagatose 6-phosphate ⇌ ADP + H+ + D-Tagatose 1,6-biphosphate in the cytosol. ATP:D-tagatose-6-phosphate 1-phosphotransferase (EC 2.7.1.11, 2.7.1.144, 2.7.1.56), encoded by THENA_RS01175.
- UDP-glucose ⇌ UDP-galactose in the cytosol. UDPglucose 4-epimerase (EC 5.1.3.2), encoded by THENA_RS04295 and THENA_RS02040 and THENA_RS01455.
Subsystem: Galactose metabolism

- ATP + Lipoate ⇌ PPi + Lipoyl-AMP in the cytosol. ATP:lipoate adenylyltransferase (EC 2.7.7.63), encoded by THENA_RS05885.
Subsystem: Lipoic acid metabolism

- H2O + GTP → Formate + H+ + 7,8-Dihydroneopterin 3'-triphosphate in the cytosol. GTP 7,8-8,9-dihydrolase (EC 3.5.4.16), encoded by THENA_RS09030.
- 1-4-Dihydroxy-2-naphthoate + Farnesylfarnesylgeraniol → CO2 + PPi + 2-Demethylmenaquinol 8 in the cytosol. 1,4-dihydroxy-2-naphthoate octaprenyltransferase (EC 2.5.1.74), no gene assigned.
Subsystem: superpathway of chorismate metabolism

- 2-Oxo-6-aminocaproate → H2O + H+ + delta1-Piperideine-2-carboxylate in the cytosol. 6-Amino-2-oxohexanoate cyclation, no gene assigned.
Subsystem: Lysine degradation

- Fumarate + Menaquinol 8 ⇌ Succinate + Menaquinone 8 in the cytosol. fumarate reductase (EC 1.3.99.1), encoded by THENA_RS00970 or (THENA_RS00975 and THENA_RS00970).
- Fumarate + 2-Demethylmenaquinol 8 ⇌ Succinate + 2-Demethylmenaquinone 8 in the cytosol. fumarate reductase (EC 1.3.99.1), encoded by THENA_RS00970 or (THENA_RS00975 and THENA_RS00970).
Subsystem: Citric Acid Cycle

- NADH [cytosol] + 4.5 H+ [cytosol] + Ubiquinone-8 [cytosol] ⇌ NAD [cytosol] + 3.5 H+ [extracellular space] + Ubiquinol-8 [cytosol]. NADH dehydrogenase (ubiquinone-8 & 3.5 protons) (EC 1.6.5.3), encoded by THENA_RS08950 and THENA_RS08905 and THENA_RS08910 and THENA_RS08935 and THENA_RS08960 and THENA_RS08925 and THENA_RS08940 and THENA_RS08945 and THENA_RS08915 and THENA_RS08965.
Subsystem: Oxidoreduction of electron transfer metabolites

- Isopentenyldiphosphate + Farnesyldiphosphate → PPi + H+ + trans,trans,cis-Geranylgeranyl diphosphate in the cytosol. Farnesyl diphosphate:Isopentenyl diphosphate farnesyl cistransferase (EC 2.5.1.-), encoded by THENA_RS03615.
Subsystem: rubber biosynthesis

- 3 H+ + kdo2-lipid a + ADP-L-glycero-D-manno-heptose → ADP + heptosyl-kdo2-lipidA in the cytosol. heptosyltransferase I (LPS core synthesis) (EC 2.4.-.-), no gene assigned.
- ADP-L-glycero-D-manno-heptose + heptosyl-kdo2-lipidA ⇌ ADP + heptosyl-heptosyl-kdo2-lipidA in the cytosol. heptosyltransferase II (LPS core synthesis) (EC 2.-.-.-), encoded by THENA_RS00665.
Subsystem: Lipid A-core biosynthesis (E. coli K-12)

- NADH + H+ + Butanal ⇌ NAD + n-Butanol in the cytosol. rxn02527 (EC 1.1.1.-), encoded by THENA_RS02305.
Subsystem: Butanoate metabolism

- H2O + GSH ⇌ L-Glutamate + Cys-Gly in the cytosol. glutathione gamma-glutamylaminopeptidase (EC 2.3.2.2, 3.4.19.13), encoded by THENA_RS00250.
- H2O + Cys-Gly ⇌ Glycine + L-Cysteine in the cytosol. L-cysteinylglycine dipeptidase (EC 3.4.11.1, 3.4.11.2, 3.4.11.23), encoded by THENA_RS02645 or THENA_RS08380.
Subsystem: Glutathione metabolism

- ADP [cytosol] + Phosphate [cytosol] + 4 H+ [extracellular space] ⇌ H2O [cytosol] + ATP [cytosol] + 3 H+ [cytosol]. F(1)-ATPase (EC 3.6.3.14, 7.1.2.2), encoded by THENA_RS03000 and THENA_RS03020 and THENA_RS03015 and THENA_RS03005 and THENA_RS03010.
Subsystem: ATP biosynthesis

- S-Adenosyl-L-methionine + UroporphyrinogenIII ⇌ S-Adenosyl-homocysteine + H+ + Precorrin 1 in the cytosol. S-adenosyl-L-methionine:uroporphyrinogen-III C-methyltransferase (EC 2.1.1.107), encoded by THENA_RS07545.
- S-Adenosyl-L-methionine + Precorrin 1 ⇌ S-Adenosyl-homocysteine + Precorrin 2 in the cytosol. S-adenosyl-L-methionine:precorrin-1 C-methyltransferase (EC 2.1.1.107), encoded by THENA_RS07545.
Subsystem: adenosylcobalamin biosynthesis II (aerobic)

- L-Alanine ⇌ D-Alanine in the cytosol. alanine racemase (EC 5.1.1.1), encoded by THENA_RS01210.
- ATP + 2 D-Alanine → ADP + Phosphate + H+ + Ala-Ala in the cytosol. D-AlanineD-Alanine ligase (ADP-forming) (EC 6.3.2.4), no gene assigned.
Subsystem: D-Alanine metabolism

- H+ [extracellular space] + L-Lactate [extracellular space] ⇌ H+ [cytosol] + L-Lactate [cytosol]. L-lactate reversible transport via proton symport, encoded by THENA_RS08045 and THENA_RS08050.
- Ca2+ [extracellular space] + H+ [cytosol] → Ca2+ [cytosol] + H+ [extracellular space]. calcium transport in/out via proton antiporter (EC 2.A.19.-.-), no gene assigned.
Subsystem: Transport, extracellular

- NADH + H+ + Ubiquinone-8 → NAD + Ubiquinol-8 in the cytosol. dihydronicotinamide adenine dinucleotide-coenzyme Q reductase (EC 1.6.5.2, 1.6.5.3, 1.6.5.9), encoded by THENA_RS03800.
- Succinate + Ubiquinone-8 ⇌ Fumarate + Ubiquinol-8 in the cytosol. fumarate reductase complex (i.e. FRD, involved in anaerobic respiration, repressed in aerobic respiration) (EC 1.3.5.1, 1.3.99.1), encoded by THENA_RS00970 or (THENA_RS00975 and THENA_RS00970).
Subsystem: aerobic respiration I (cytochrome c)

- Isopentenyldiphosphate + Geranylgeranyl diphosphate → PPi + H+ + pendp in the cytosol. geranylgeranyl-diphosphate:isopentenyl-diphosphate transtransferase (EC 2.5.1.81), encoded by THENA_RS00035.
Subsystem: ophiobolin F biosynthesis

- UDP-N-acetylglucosamine + Undecaprenylphosphate ⇌ UMP + Undecaprenyl diphospho N-acetyl-glucosamine in the cytosol. UDP-N-acetyl-D-glucosamine:undecaprenyl-phosphate N-acetyl-D-glucosamine phosphotransferase (EC 2.7.8.33), encoded by THENA_RS02970.
Subsystem: enterobacterial common antigen biosynthesis

- Isopentenyldiphosphate + pendp → PPi + H+ + all-trans-Hexaprenyl diphosphate in the cytosol. PPTT (EC 2.5.1.-, 2.5.1.33), encoded by THENA_RS00035.
Subsystem: Quinone Biosynthesis

- H2O + ATP + Selenide ⇌ Phosphate + AMP + 2 H+ + Selenophosphate in the cytosol. ATP:selenide, water phosphotransferase (EC 2.7.9.3), encoded by THENA_RS07945.
Subsystem: Selenocompound metabolism

- D-fructose-6-phosphate + Glyceraldehyde3-phosphate ⇌ D-Xylulose5-phosphate + D-Erythrose4-phosphate in the cytosol. D-Fructose 6-phosphate:D-glyceraldehyde-3-phosphate glycolaldehyde transferase (EC 2.2.1.1), encoded by (THENA_RS03915 and THENA_RS02150) or (THENA_RS03910 and THENA_RS02145).
Subsystem: Carbon fixation in photosynthetic organisms

- CO2 + H+ + Succinyl-CoA + Reducedferredoxin ⇌ CoA + 2-Oxoglutarate + Oxidizedferredoxin in the cytosol. 2-oxoglutarate synthase (rev) (EC 1.2.7.3), encoded by (THENA_RS01760 and THENA_RS04545 and THENA_RS05585) or (THENA_RS01770 and THENA_RS05575) or (THENA_RS05580 and THENA_RS04550 and THENA_RS01765) or (THENA_RS05590 and THENA_RS01755).
Subsystem: Central Metabolism

- Fumarate + FADH2 → FAD + Succinate + H+ in the cytosol. Succinate:(acceptor) oxidoreductase (EC 1.3.99.1), encoded by THENA_RS00975 and THENA_RS00970.
Subsystem: Carbon fixation pathways in prokaryotes

- NAD + Glycerol ⇌ NADH + H+ + D-Glyceraldehyde in the cytosol. Glycerol:NAD+ oxidoreductase (EC 1.1.1.-, 1.1.1.1, 1.1.1.21), encoded by THENA_RS04410 and THENA_RS06710.
- H2O + NAD + D-Glyceraldehyde → NADH + 2 H+ + Glycerate in the cytosol. D-Glyceraldehyde:NAD+ oxidoreductase (EC 1.2.1.3), encoded by THENA_RS04470 and THENA_RS01585.
Subsystem: Glycerolipid metabolism

- AMP + Triphosphate ⇌ ADP + PPi in the cytosol. adenylate kinase (Inorganic triphosphate), encoded by THENA_RS08205.
Subsystem: Nucleotide Metabolism

- Arsenite [cytosol] ⇌ Arsenite [extracellular space]. arsenite transporter via uniport, encoded by THENA_RS08000.
Subsystem: arsenic detoxification (mammals)

- H2O + 4-Nitrophenyl phosphate → Phosphate + PNP in the cytosol. 4-Nitrophenyl phosphate phosphohydrolase (EC 3.1.3.1, 3.1.3.2, 3.1.3.41), encoded by THENA_RS00425 and THENA_RS09700.
- CO2 + H2O2 + p-Hydroxybenzaldehyde → O2 + H+ + (S)-4-Hydroxymandelate in the cytosol. (S)-2-Hydroxy-2-(4-hydroxyphenyl)acetate:oxygen 1-oxidoreductase (EC 1.1.3.19), no gene assigned.
Subsystem: Aminobenzoate degradation

- S-Dihydroorotate + Ubiquinone-8 → Orotate + Ubiquinol-8 in the cytosol. (S)-dihydroorotate:quinone oxidoreductase (EC 1.3.3.1, 1.3.5.2), encoded by THENA_RS01490 and THENA_RS05920.
Subsystem: superpathway of histidine, purine, and pyrimidine biosynthesis

- 2-Oxoglutarate + L-Phenylalanine ⇌ L-Glutamate + Phenylpyruvate in the cytosol. L-Phenylalanine:2-oxoglutarate aminotransferase (EC 2.6.1.1, 2.6.1.5, 2.6.1.57), encoded by THENA_RS03100.
Subsystem: Phenylalanine metabolism

- NADPH + NH3 + 2 H+ + tetrahydrodipicolinate → NADP + meso-2,6-Diaminopimelate in the cytosol. diaminopimelate dehydrogenase, no gene assigned.
Subsystem: Threonine and Lysine Metabolism

- H2O + NADP + Protocatechuate → NADPH + O2 + H+ + 4-Hydroxybenzoate in the cytosol. 4-hydroxybenzoate,NADPH:oxygen oxidoreductase (3-hydroxylating) (EC 1.14.13.2, 1.14.13.33), no gene assigned.
Subsystem: Benzoate degradation

- NAD + CoA + 3MOP → NADH + CO2 + 2-Methylbutyryl-CoA in the cytosol. (S)-3-methyl-2-oxopentanoate:NAD+ 2-oxidoreductase (CoA-methylbutanoylating) (EC 1.2.1.-, 1.2.1.25), no gene assigned.
Subsystem: L-isoleucine degradation I

- 8 NADH + NADP + 9 Acetyl-CoA + 8 H2O2 + 8 H+ → 8 H2O + 8 NAD + NADPH + 8 O2 + 8 CoA + Octadecenoyl-CoA in the cytosol. Fatty acid oxidation (double bond on even num. carbon), peroxisomal, no gene assigned.
- 6 NADH + NADP + 7 Acetyl-CoA + 6 H2O2 + 6 H+ → 6 H2O + 6 NAD + NADPH + 6 O2 + 6 CoA + Tetradecenoyl-CoA in the cytosol. fatty acid oxidation (double bonds on even num. carbon), peroxisomal, no gene assigned.
Subsystem: Fatty Acid Degradation

- 2 Phosphate + 3 H+ + UMP → 2 H2O + UTP in the cytosol. ATP diphosphohydrolase (phosphate-forming) (EC 3.6.1.5), no gene assigned.
Subsystem: UTP and CTP dephosphorylation II

- CO2 + (S)-4-Hydroxymandelate → O2 + p-hydroxyphenylpyruvate in the cytosol. 4-hydroxyphenylpyruvate:oxygen oxidoreductase (decarboxylating) (EC 1.13.11.46), no gene assigned.
Subsystem: Biosynthesis of vancomycin group antibiotics

- Pyruvate + L-Aspartate4-semialdehyde → 2 H2O + H+ + Dihydrodipicolinate in the cytosol. L-Aspartate-4-semialdehyde hydro-lyase (adding pyruvate and cyclizing) (EC 4.2.1.52), no gene assigned.
Subsystem: L-lysine biosynthesis I

- 7 H2O + 15 NADP + 9 CoA + 8 CO2 + octadecenoate → 15 NADPH + Acetyl-CoA + 22 H+ + 8 Malonyl-CoA in the cytosol. b-ketoacyl synthetase (n-C18:1), no gene assigned.
Subsystem: Fatty acid synthesis

- 2 H2O + NADP + Octadecenoyl-CoA → NADPH + O2 + 2 H+ + strcoa in the cytosol. stearoyl-CoA desaturase (n-C18:0CoA -> n-C18:1CoA), no gene assigned.
Subsystem: Fatty Acid Metabolism

- NAD + 2-Isopropylmalate → NADH + CO2 + 4MOP in the cytosol. 3-isopropylmalate dehydrogenase, no gene assigned.
Subsystem: Valine, leucine, and isoleucine metabolism

- NAD + CoA + 4MOP → NADH + CO2 + Isovaleryl-CoA in the cytosol. 4-methyl-2-oxopentanoate:NAD+ oxidoreductase (CoA-mehtylpropanoylating) (EC 1.2.1.25), no gene assigned.
Subsystem: L-leucine degradation I

- H2O + Octadecenoyl-CoA → CoA + 2 H+ + octadecenoate in the cytosol. fatty-acid-CoA thioesterase (octadecenoate), no gene assigned.
Subsystem: Cell Envelope Biosynthesis